Glycine, serine and threonine metabolism in Methanosarcina acetivorans C2A
Subsystem of Methanosarcina_acetivorans_C2A (FreilichLab/Supplementary_methanogenesis), a genome-scale metabolic model of Methanosarcina acetivorans C2A. It holds 16 reactions and 14 genes.
The model file names no subsystems; reactions are grouped by the subsystem or pathway that their identifiers have in BiGG, VMH, KEGG or MetaCyc, so a group may be only a fragment of its pathway.

1. dihydrolipoylprotein:NAD+ oxidoreductase (rxn06493_c0), EC 1.8.1.4
   Dihydrolipolprotein + NAD <-> Lipoylprotein + NADH + H+  (cytosol)
   Genes: MMP1332

2. ATP:L-aspartate 4-phosphotransferase (rxn00337_c0), EC 2.7.2.4
   L-Aspartate + ATP <-> 4-Phospho-L-aspartate + ADP  (cytosol)
   Genes: MMP1017

3. L-Aspartate-4-semialdehyde:NADP+ oxidoreductase (phosphorylating) (rxn01643_c0), EC 1.2.1.11
   4-Phospho-L-aspartate + H+ + NADPH -> Phosphate + L-Aspartate4-semialdehyde + NADP  (cytosol)
   Genes: MMP1391

4. L-Homoserine:NAD+ oxidoreductase (rxn01301_c0), EC 1.1.1.3
   NAD + L-Homoserine <-> L-Aspartate4-semialdehyde + NADH + H+  (cytosol)
   Genes: MMP1702

5. L-Homoserine:NADP+ oxidoreductase (rxn01302_c0), EC 1.1.1.3
   L-Homoserine + NADP <-> L-Aspartate4-semialdehyde + H+ + NADPH  (cytosol)
   Genes: MMP1702

6. ATP:L-homoserine O-phosphotransferase (rxn01300_c0), EC 2.7.1.39
   ATP + L-Homoserine <-> ADP + O-Phospho-L-homoserine + H+  (cytosol)
   Genes: MMP0295

7. O-Phospho-L-homoserine phospho-lyase (adding water) (rxn01069_c0), EC 4.2.3.1, 4.2.99.2
   H2O + O-Phospho-L-homoserine -> Phosphate + L-Threonine  (cytosol)
   Genes: MMP0135

8. L-Threonine:NAD+ oxidoreductase (rxn01068_c0), EC 1.1.1.103
   NAD + L-Threonine -> L-2-Amino-acetoacetate + NADH + H+  (cytosol)

9. Succinyl-CoA:glycine C-succinyl-transferase(decarboxylating) (rxn00274_c0), EC 2.3.1.29
   CoA + L-2-Amino-acetoacetate -> Acetyl-CoA + Glycine  (cytosol)
   Genes: MMP1574

10. Reaction Added from: gene association: original name:5,10-Methylenetetrahydrofolate:glycine hydroxymethyltransferase added from:Richards2016 - Genome-scale metabolic reconstruction of Methanococcus maripaludis (iMR539) (rxn00692), EC 2.1.2.1
   5-10-Methylenetetrahydrofolate + H2O + Glycine <-> L-Serine + Tetrahydrofolate  (cytosol)

11. L-Serine hydro-lyase (adding indoleglycerol-phosphate) (rxn01964_c0), EC 4.2.1.20
   L-Serine + Indoleglycerol phosphate -> H2O + Glyceraldehyde3-phosphate + L-Tryptophan  (cytosol)
   Genes: MMP1003 and MMP1002

12. L-Serine hydro-lyase (adding homocysteine) (rxn05909_c0), EC 4.2.1.22
   L-Serine + H+ + H2S -> H2O + L-Cysteine  (cytosol)

13. L-threonine ammonia-lyase (rxn00737_c0), EC 4.3.1.19
   L-Threonine -> NH3 + 2-Oxobutyrate  (cytosol)

14. 3-Phospho-D-glycerate:NAD+ 2-oxidoreductase (rxn01101_c0), EC 1.1.1.95
   3-Phosphoglycerate + NAD <-> 3-Phosphonooxypyruvate + NADH + H+  (cytosol)
   Genes: MMP0870 or MMP1588

15. 3-Phosphoserine:2-oxoglutarate aminotransferase (rxn02914_c0), EC 2.6.1.52
   3-Phosphonooxypyruvate + L-Glutamate -> 2-Oxoglutarate + phosphoserine  (cytosol)
   Genes: MMP0391

16. L-O-Phosphoserine phosphohydrolase (rxn00420_c0), EC 3.1.3.3
   H2O + phosphoserine -> Phosphate + L-Serine  (cytosol)
   Genes: MMP0541 or MMP0542